Transport, Outer Membrane Porin in Sphingomonas wittichii YR128
Subsystem of EMBL GEMs Sphingomonas wittichii YR128, a genome-scale metabolic model of Sphingomonas wittichii YR128. It holds 74 reactions and 2 genes.
The model file names no subsystems; reactions are grouped by the subsystem or pathway that their identifiers have in BiGG, VMH, KEGG or MetaCyc, so a group may be only a fragment of its pathway.

1. 3 hydroxyphenylacetic acid transport via diffusion extracellular to periplasm (3hoxpactex)
   3 Hydroxyphenylacetic acid [extracellular space] ⇌ 3 Hydroxyphenylacetic acid [periplasm]
   Genes: WP_081911773.1

2. LalaDgluMdap (tripeptide) transport via diffusion (extracellular to periplasm) (3PEPTtex)
   L-alanine-D-glutamate-meso-2,6-diaminoheptanedioate [extracellular space] ⇌ L-alanine-D-glutamate-meso-2,6-diaminoheptanedioate [periplasm]

3. LalaDgluMdapDala (pentapeptide) transport via diffusion (extracellular to periplasm) (4PEPTtex)
   L-alanine-D-glutamate-meso-2,6-diaminoheptanedioate-D-alanine [extracellular space] ⇌ L-alanine-D-glutamate-meso-2,6-diaminoheptanedioate-D-alanine [periplasm]

4. Acetate transport via diffusion (extracellular to periplasm) (ACtex)
   Acetate [extracellular space] ⇌ Acetate [periplasm]
   Genes: WP_037527299.1

5. Adenine transport via diffusion (extracellular to periplasm) (ADEtex)
   Adenine [extracellular space] ⇌ Adenine [periplasm]

6. Alpha-ketoglutarate transport via diffusion (extracellular to periplasm) (AKGtex)
   2-Oxoglutarate [extracellular space] ⇌ 2-Oxoglutarate [periplasm]

7. D-alanyl-D-alanine (DalaDala) transport via diffusion (extracellular to periplasm) (ALAALAtex)
   D-Alanyl-D-alanine [extracellular space] ⇌ D-Alanyl-D-alanine [periplasm]

8. L-arginine transport via diffusion (extracellular to periplasm) (ARGtex)
   L-Arginine [extracellular space] ⇌ L-Arginine [periplasm]

9. Arsenite transport via diffusion (extracellular to periplasm) (ASO3tex)
   Arsenite [extracellular space] ⇌ Arsenite [periplasm]

10. L-aspartate transport via diffusion (extracellular to periplasm) (ASPtex)
   L-Aspartate [extracellular space] ⇌ L-Aspartate [periplasm]

11. Butanesulfonate transport via diffusion (extracellular to periplasm) (BUTSO3tex)
   Butanesulfonate [extracellular space] ⇌ Butanesulfonate [periplasm]
   Genes: WP_037527299.1

12. Butyrate transport via diffusion (extracellular to periplasm) (BUTtex)
   Butyrate (n-C4:0) [extracellular space] ⇌ Butyrate (n-C4:0) [periplasm]
   Genes: WP_037527299.1

13. Calcium (Ca+2) transport via diffusion (extracellular to periplasm) (CA2tex), EC 3.6.3.8
   Calcium [extracellular space] ⇌ Calcium [periplasm]
   Genes: WP_037527299.1

14. Cadmium (Cd+2) transport via diffusion (extracellular to periplasm) (CD2tex)
   Cadmium [extracellular space] ⇌ Cadmium [periplasm]
   Genes: WP_037527299.1

15. Cellobiose transport transport via diffusion extracellular to periplasm (CLBtex)
   Cellobiose [extracellular space] ⇌ Cellobiose [periplasm]
   Genes: WP_081911773.1

16. Cellobiose transport via permease (CLBtpp)
   Cellobiose [periplasm] → Cellobiose [cytosol]

17. Chloride (Cl-1) transport via diffusion (extracellular to periplasm) (CLtex)
   Chloride [extracellular space] ⇌ Chloride [periplasm]
   Genes: WP_037527299.1

18. CO2 transport via diffusion (extracellular to periplasm) (CO2tex)
   CO2 [extracellular space] ⇌ CO2 [periplasm]
   Genes: WP_037527299.1

19. Cobalt (Co+2) transport via diffusion (extracellular to periplasm) (COBALT2tex)
   Co2+ [extracellular space] ⇌ Co2+ [periplasm]
   Genes: WP_037527299.1

20. Copper (Cu+2) transport via diffusion (extracellular to periplasm) (CU2tex)
   Cu2+ [extracellular space] ⇌ Cu2+ [periplasm]
   Genes: WP_037527299.1

21. Copper (Cu+1) transport via diffusion (extracellular to periplasm) (CUtex)
   Cu+ [extracellular space] ⇌ Cu+ [periplasm]
   Genes: WP_037527299.1

22. L-cysteine transport via diffusion (extracellular to periplasm) (CYStex)
   L-Cysteine [extracellular space] ⇌ L-Cysteine [periplasm]

23. D-Alanine transport via diffusion (extracellular to periplasm) (DALAtex)
   D-Alanine [extracellular space] ⇌ D-Alanine [periplasm]

24. D-arabinose transport via diffusion (extracellular to periplasm) (DARBtex)
   D Arabinose [extracellular space] ⇌ D Arabinose [periplasm]
   Genes: WP_081911773.1

25. Decanoate transport via diffusion (extracellular to periplasm) (DCAtex)
   Decanoate (n-C10:0) [extracellular space] ⇌ Decanoate (n-C10:0) [periplasm]

26. Ethanol transport via diffusion (extracellular to periplasm) (ETOHtex)
   Ethanol [extracellular space] ⇌ Ethanol [periplasm]
   Genes: WP_037527299.1

27. Iron (II) transport via diffusion (extracellular to periplasm) (FE2tex)
   Fe2+ [extracellular space] ⇌ Fe2+ [periplasm]
   Genes: WP_037527299.1

28. Iron (III) transport via diffusion (extracellular to periplasm) (FE3tex)
   Fe3+ [extracellular space] ⇌ Fe3+ [periplasm]
   Genes: WP_037527299.1

29. Formamide transport via diffusion extracellular to periplasm (FOAMtex)
   Formamide [extracellular space] ⇌ Formamide [periplasm]

30. Formate transport via diffusion (extracellular to periplasm) (FORtex)
   Formate [extracellular space] ⇌ Formate [periplasm]
   Genes: WP_037527299.1

31. D-fructose transport via diffusion (extracellular to periplasm) (FRUtex)
   D-Fructose [extracellular space] ⇌ D-Fructose [periplasm]

32. Fumarate transport via diffusion (extracellular to periplasm) (FUMtex)
   Fumarate [extracellular space] ⇌ Fumarate [periplasm]

33. D-galactose transport via diffusion (extracellular to periplasm) (GALtex)
   D-Galactose [extracellular space] ⇌ D-Galactose [periplasm]

34. D-galacturonate transport via diffusion (extracellular to periplasm) (GALURtex)
   D-Galacturonate [extracellular space] ⇌ D-Galacturonate [periplasm]
   Genes: WP_037527299.1

35. D-gluconate transport via diffusion (extracellular to periplasm) (GLCNtex)
   D-Gluconate [extracellular space] ⇌ D-Gluconate [periplasm]

36. D-glucuronat transport via diffusion (extracellular to periplasm) (GLCURtex)
   D-Glucuronate [extracellular space] ⇌ D-Glucuronate [periplasm]
   Genes: WP_037527299.1

37. Glycerol transport via diffusion (extracellular to periplasm) (GLYCtex)
   Glycerol [extracellular space] ⇌ Glycerol [periplasm]
   Genes: WP_037527299.1

38. Glutathione transport via diffusion (extracellular to periplasm) (GTHRDtex)
   Reduced glutathione [extracellular space] ⇌ Reduced glutathione [periplasm]

39. H2O transport via diffusion (extracellular to periplasm) (H2Otex)
   H2O [extracellular space] ⇌ H2O [periplasm]
   Genes: WP_037527299.1 (can also be spontaneous)

40. Hydrogen transport via diffusion (extracellular to periplasm) (H2tex)
   H2 [extracellular space] ⇌ H2 [periplasm]
   Genes: WP_037527299.1

41. Proton transport via diffusion (extracellular to periplasm) (Htex)
   H+ [extracellular space] ⇌ H+ [periplasm]
   Genes: WP_037527299.1

42. Hypoxanthine transport via diffusion (extracellular to periplasm) (HYXNtex)
   Hypoxanthine [extracellular space] ⇌ Hypoxanthine [periplasm]
   Genes: WP_037527299.1

43. L-isoleucine transport via diffusion (extracellular to periplasm) (ILEtex)
   L-Isoleucine [extracellular space] ⇌ L-Isoleucine [periplasm]
   Genes: WP_037527299.1

44. Potassium transport via diffusion (extracellular to periplasm) (Ktex)
   Potassium [extracellular space] ⇌ Potassium [periplasm]
   Genes: WP_037527299.1

45. Lactose transport via diffusion (extracellular to periplasm) (LCTStex)
   Lactose [extracellular space] ⇌ Lactose [periplasm]

46. L-leucine transport via diffusion (extracellular to periplasm) (LEUtex)
   L-Leucine [extracellular space] ⇌ L-Leucine [periplasm]
   Genes: WP_037527299.1

47. L-lysine transport via diffusion (extracellular to periplasm) (LYStex)
   L-Lysine [extracellular space] ⇌ L-Lysine [periplasm]
   Genes: WP_037527299.1

48. D-Malate transport via diffusion (extracellular to periplasm) (MALDtex)
   D-Malate [extracellular space] ⇌ D-Malate [periplasm]

49. Methanol transport via diffusion (extracellular to periplasm) (MEOHtex)
   Methanol [extracellular space] ⇌ Methanol [periplasm]
   Genes: WP_037527299.1

50. Magnesium (Mg+2) transport via diffusion (extracellular to periplasm) (MG2tex)
   Magnesium [extracellular space] ⇌ Magnesium [periplasm]
   Genes: WP_037527299.1

51. Manganese (Mn+2) transport via diffusion (extracellular to periplasm) (MNtex)
   Mn2+ [extracellular space] ⇌ Mn2+ [periplasm]
   Genes: WP_037527299.1

52. Molybdate transport via diffusion (extracellular to periplasm) (MOBDtex)
   Molybdate [extracellular space] ⇌ Molybdate [periplasm]
   Genes: WP_037527299.1

53. Methanesulfonate transport via diffusion (extracellular to periplasm) (MSO3tex)
   Methanesulfonate [extracellular space] ⇌ Methanesulfonate [periplasm]
   Genes: WP_037527299.1

54. Sodium transport via diffusion (extracellular to periplasm) (NAtex)
   Sodium [extracellular space] ⇌ Sodium [periplasm]
   Genes: WP_037527299.1

55. Ammonia transport via diffusion (extracellular to periplasm) (NH4tex)
   Ammonium [extracellular space] ⇌ Ammonium [periplasm]
   Genes: WP_037527299.1 (can also be spontaneous)

56. Nickel transport via diffusion (extracellular to periplasm) (NI2tex)
   Nickel [extracellular space] ⇌ Nickel [periplasm]
   Genes: WP_037527299.1

57. Nitrite transport via diffusion (extracellular to periplasm) (NO2tex)
   Nitrite [extracellular space] ⇌ Nitrite [periplasm]
   Genes: WP_037527299.1

58. Nitrate transport via diffusion (extracellular to periplasm) (NO3tex)
   Nitrate [extracellular space] ⇌ Nitrate [periplasm]
   Genes: WP_037527299.1

59. Oxaloacetate transport via diffusion extracellular to periplasm (OAAtex), EC 5.3.2.2
   Oxaloacetate [extracellular space] ⇌ Oxaloacetate [periplasm]

60. Octanoate transport via diffusion (extracellular to periplasm) (OCTAtex)
   Octanoate (n-C8:0) [extracellular space] ⇌ Octanoate (n-C8:0) [periplasm]

61. Orotate transport via diffusion (extracellular to periplasm) (OROTtex)
   Orotate [extracellular space] ⇌ Orotate [periplasm]

62. Phosphate transport via diffusion (extracellular to periplasm) (PItex)
   Phosphate [extracellular space] ⇌ Phosphate [periplasm]
   Genes: WP_037527299.1

63. Propionate transport via diffusion (PPAtex)
   Propionate (n-C3:0) [extracellular space] ⇌ Propionate (n-C3:0) [periplasm]
   Genes: WP_037527299.1

64. L-Prolinylglycine transport via diffusion (extracellular to periplasm) (PROGLYtex)
   L-Prolinylglycine [extracellular space] ⇌ L-Prolinylglycine [periplasm]

65. Pyruvate transport via diffusion (extracellular to periplasm) (PYRtex)
   Pyruvate [extracellular space] ⇌ Pyruvate [periplasm]
   Genes: WP_037527299.1

66. Raffinose transport transport via diffusion extracellular to periplasm (RAFFtex)
   Raffinose [extracellular space] ⇌ Raffinose [periplasm]
   Genes: WP_081911773.1

67. Shikimate transport via diffusion (extracellular to periplasm) (SKMtex)
   Shikimate [extracellular space] ⇌ Shikimate [periplasm]

68. Sulfite transport via diffusion (extracellular to periplasm) (SO3tex)
   Sulfite [extracellular space] ⇌ Sulfite [periplasm]
   Genes: WP_037527299.1

69. Sulfate transport via diffusion (extracellular to periplasm) (SO4tex)
   Sulfate [extracellular space] ⇌ Sulfate [periplasm]
   Genes: WP_037527299.1

70. Succinate transport via diffusion (extracellular to periplasm) (SUCCtex)
   Succinate [extracellular space] ⇌ Succinate [periplasm]

71. Taurine transport via diffusion (extracellular to periplasm) (TAURtex)
   Taurine [extracellular space] ⇌ Taurine [periplasm]
   Genes: WP_037527299.1

72. Thiosulfate transport via diffusion (extracellular to periplasm) (TSULtex)
   Thiosulfate [extracellular space] ⇌ Thiosulfate [periplasm]
   Genes: WP_037527299.1

73. L-valine transport via diffusion (extracellular to periplasm) (VALtex)
   L-Valine [extracellular space] ⇌ L-Valine [periplasm]
   Genes: WP_037527299.1

74. Zinc (Zn+2) transport via diffusion (extracellular to periplasm) (Zn2tex)
   Zinc [extracellular space] ⇌ Zinc [periplasm]
   Genes: WP_037527299.1